Cardiolipin Biosynthesis CL(18:2(9Z,12Z)/18:4(6Z,9Z,12Z,15Z)/18:0/16:0) (SMP0657714)

Organism: Rattus norvegicus
Category: Metabolite Pathway / Metabolic
Propagated by homology from SMP0217813

Summary:
Cardiolipin (CL) is an important component of the inner mitochondrial membrane where it constitutes about 20% of the total lipid composition. It is essential for the optimal function of numerous enzymes that are involved in mitochondrial energy metabolism (Wikipedia). Cardiolipin biosynthesis occurs mainly in the mitochondria, but there also exists an alternative synthesis route for CDP-diacylglycerol that takes place in the endoplasmic reticulum. This second route may supplement this pathway. All membrane-localized enzymes are coloured dark green in the image. First, dihydroxyacetone phosphate (or glycerone phosphate) from glycolysis is used by the cytosolic enzyme glycerol-3-phosphate dehydrogenase [NAD(+)] to synthesize sn-glycerol 3-phosphate. Second, the mitochondrial outer membrane enzyme glycerol-3-phosphate acyltransferase esterifies an acyl-group to the sn-1 position of sn-glycerol 3-phosphate to form 1-acyl-sn-glycerol 3-phosphate (lysophosphatidic acid or LPA). Third, the enzyme 1-acyl-sn-glycerol-3-phosphate acyltransferase converts LPA into phosphatidic acid (PA or 1,2-diacyl-sn-glycerol 3-phosphate) by esterifying an acyl-group to the sn-2 position of the glycerol backbone. PA is then transferred to the inner mitochondrial membrane to continue cardiolipin synthesis. Fourth, magnesium-dependent phosphatidate cytidylyltransferase catalyzes the conversion of PA into CDP-diacylglycerol. Fifth, CDP-diacylglycerol--glycerol-3-phosphate 3-phosphatidyltransferase synthesizes phosphatidylglycerophosphate (PGP). Sixth, phosphatidylglycerophosphatase and protein-tyrosine phosphatase dephosphorylates PGP to form phosphatidylglycerol (PG). Last, cardiolipin synthase catalyzes the synthesis of cardiolipin by transferring a phosphatidyl group from a second CDP-diacylglycerol to PG. It requires a divalent metal cation cofactor.

References:
PMID 15057822, PMID 22673903, PMID 15489334, PMID 15632090